Biotin metabolism in Escherichia coli P0301867 3
Subsystem of AGORA2 Escherichia coli P0301867 3, a genome-scale metabolic model of Escherichia coli P0301867 3, version 2.01. It holds 17 reactions and 9 genes.

1. 8-amino-7-oxononanoate synthase (AOXSr), EC 2.3.1.47
   L-alanine + H+ + Pimeloyl-CoA <=> 8-Amino-7-oxononanoate + CO2 + CoA  (cytosol)

2. adenosylmethionine-8-amino-7-oxononanoate transaminase (AMAOTr), EC 2.6.1.62
   8-Amino-7-oxononanoate + S-Adenosyl-L-methionine <=> S-Adenosyl-4-methylthio-2-oxobutanoate + 7,8-Diaminononanoate  (cytosol)
   Genes: 1116067.3.778.peg

3. dethiobiotin synthase (DBTS), EC 6.3.3.3
   ATP + CO2 + 7,8-Diaminononanoate => ADP + Dethiobiotin + 3 H+ + phosphate  (cytosol)
   Genes: 1116067.3.1808.peg or 1116067.3.782.peg

4. Biotin synthase (BTS4), EC 2.8.1.6
   S-Adenosyl-L-methionine + Dethiobiotin + Sulfur => Biotin + 5-Deoxyadenosine + H+ + L-methionine  (cytosol)
   Genes: 1116067.3.779.peg

5. Biotin sulfoxide reductase (BSORx), EC 1.-.-.-
   d-biotin d-sulfoxide + H+ + NADH => Biotin + H2O + NAD+  (cytosol)
   Genes: ECP03018673_RS19930

6. Biotin sulfoxide reductase (BSORy), EC 1.-.-.-
   d-biotin d-sulfoxide + H+ + NADPH => Biotin + H2O + NADP+  (cytosol)
   Genes: ECP03018673_RS19930

7. biotin-carboxyl-carrier-protein:carbon-dioxide ligase (ADP-forming) (BTNCLi)
   Holocarboxylase (biotin covalent bound to Lys residue of apoC) + ATP + Bicarbonate => ADP + Carboxybiotin-carboxyl-carrier protein + H+ + phosphate  (cytosol)
   Genes: ECP03018673_RS18340 and ECP03018673_RS25510 and unknown gene and ECP03018673_RS18335

8. Malonyl-CoA methyltransferase BioC (MALCOAMT), EC 2.1.1.197
   S-Adenosyl-L-methionine + Malonyl-CoA => S-Adenosyl-L-homocysteine + Malonyl-CoA methyl ester  (cytosol)

9. Malonyl-CoA condensation catalyzed by FabH (MALCOACD)
   H+ + Malonyl-[acyl-carrier protein] + Malonyl-CoA methyl ester => 3-ketoglutaryl-ACP methyl ester + CO2 + CoA  (cytosol)

10. 3-ketoacyl-ACP-reductase (FabG) (3OAACPR1)
   3-ketoglutaryl-ACP methyl ester + H+ + NADPH => 3-hydroxyglutaryl-ACP methyl ester + NADP+  (cytosol)

11. 3-hydroxyacyl-ACP-dehydratase (FabZ) (3HACPR1)
   3-hydroxyglutaryl-ACP methyl ester => Enoylglutaryl-ACP methyl ester + H2O  (cytosol)

12. Enoyl-ACP-reductase (FabI) (EACPR1)
   Enoylglutaryl-ACP methyl ester + H+ + NADPH => Glutaryl-ACP methyl ester + NADP+  (cytosol)

13. Glutaryl-ACP condensation catalyzed by FabB or FabF (GACPCD)
   Glutaryl-ACP methyl ester + H+ + Malonyl-[acyl-carrier protein] => 3-ketopimeloyl-ACP methyl ester + acyl carrier protein + CO2  (cytosol)

14. 3-ketoacyl-ACP-reductase (FabG) (3OAACPR2)
   3-ketopimeloyl-ACP methyl ester + H+ + NADPH => 3-hydroxypimeloyl-ACP methyl ester + NADP+  (cytosol)

15. 3-hydroxyacyl-ACP-dehydratase (FabZ) (3HACPR2)
   3-hydroxypimeloyl-ACP methyl ester => Enoylpimeloyl-ACP methyl ester + H2O  (cytosol)

16. Enoyl-ACP-reductase (FabI) (EACPR2)
   Enoylpimeloyl-ACP methyl ester + H+ + NADPH => NADP+ + Pimeloyl-ACP methyl ester  (cytosol)

17. Cleavage of ester from pimeloyl-ACP methyl ester (BioH) (PMACPME), EC 3.1.1.85
   H2O + Pimeloyl-ACP methyl ester => H+ + methanol + Pimeloyl-ACP  (cytosol)
   Genes: 1116067.3.3821_4.peg